One subsystem of NP_bin_6_pep (JianfengLiu1/Biohydrogen_GEMs_iMeta), a genome-scale metabolic model of an organism or community that the file does not name: 68 reactions and 28 genes.
The model file names no subsystems; reactions are grouped by the subsystem or pathway that their identifiers have in BiGG, VMH, KEGG or MetaCyc, so a group may be only a fragment of its pathway.

- 6-Phospho-D-gluconate [extracellular space] + H+ [extracellular space] ⇌ 6-Phospho-D-gluconate [cytosol] + H+ [cytosol]. 6 Phospho D gluconate transport inout via proton symport, no gene assigned.
- Acetate [cytosol] + H+ [extracellular space] → Acetate [extracellular space] + H+ [cytosol]. Acetate reversible transport via proton symport, no gene assigned.
- Ala-Gln [extracellular space] + ATP [cytosol] + H2O [cytosol] → ADP [cytosol] + Ala-Gln [cytosol] + H+ [cytosol] + Phosphate [cytosol]. Dipeptide transport via ABC system ala-gln, no gene assigned.
- Ala-His [extracellular space] + ATP [cytosol] + H2O [cytosol] → ADP [cytosol] + Ala-His [cytosol] + H+ [cytosol] + Phosphate [cytosol]. Dipeptide transport via ABC system ala-his, no gene assigned.
- Ala-Leu [extracellular space] + ATP [cytosol] + H2O [cytosol] → ADP [cytosol] + Ala-Leu [cytosol] + H+ [cytosol] + Phosphate [cytosol]. Dipeptide transport via ABC system ala-leu, no gene assigned.
- Ala-L-Thr-L [extracellular space] + ATP [cytosol] + H2O [cytosol] → ADP [cytosol] + Ala-L-Thr-L [cytosol] + H+ [cytosol] + Phosphate [cytosol]. Dipeptide transport via ABC system ala-thr, no gene assigned.
- L-Alanine [extracellular space] + ATP [cytosol] + H2O [cytosol] → ADP [cytosol] + L-Alanine [cytosol] + H+ [cytosol] + Phosphate [cytosol]. L-alanine transport via ABC system, encoded by NP_bin_6_GM000480 or (NP_bin_6_GM000157 and NP_bin_6_GM000158 and NP_bin_6_GM000159 and NP_bin_6_GM000160 and NP_bin_6_GM000161).
- L-Aspartate [extracellular space] + ATP [cytosol] + H2O [cytosol] → ADP [cytosol] + L-Aspartate [cytosol] + H+ [cytosol] + Phosphate [cytosol]. L-aspartate transport via ABC system (EC 3.6.3.21), encoded by NP_bin_6_GM000480.
- ATP [cytosol] + Calcium [cytosol] + H2O [cytosol] → ADP [cytosol] + Calcium [extracellular space] + H+ [cytosol] + Phosphate [cytosol]. Calcium efflux  via ABC system (EC 3.6.3.8), encoded by NP_bin_6_GM000629.
- ATP [cytosol] + Cadmium [cytosol] + H2O [cytosol] → ADP [cytosol] + Cadmium [extracellular space] + H+ [cytosol] + Phosphate [cytosol]. Cadmium transport out via ABC system (EC 3.6.3.3, 3.6.3.46), encoded by NP_bin_6_GM001257.
- ATP [cytosol] + L-Cysteine [extracellular space] + H2O [cytosol] → ADP [cytosol] + L-Cysteine [cytosol] + H+ [cytosol] + Phosphate [cytosol]. L-cysteine transport via ABC system (EC 3.6.3.21), encoded by NP_bin_6_GM000480.
- ATP [cytosol] + Copper [extracellular space] + H2O [cytosol] → ADP [cytosol] + Copper [cytosol] + H+ [cytosol] + Phosphate [cytosol]. Copper transport via ABC system (EC 3.6.3.4), encoded by NP_bin_6_GM000167.
- Ala L asp L [extracellular space] + ATP [cytosol] + H2O [cytosol] → ADP [cytosol] + Ala L asp L [cytosol] + H+ [cytosol] + Phosphate [cytosol]. Dipeptide transport via ABC system  ala asp, encoded by NP_bin_6_GM000350.
- ATP [cytosol] + Gly glu L [extracellular space] + H2O [cytosol] → ADP [cytosol] + Gly glu L [cytosol] + H+ [cytosol] + Phosphate [cytosol]. Dipeptide transport via ABC system  gly glu, encoded by NP_bin_6_GM000350.
- ATP [cytosol] + H2O [cytosol] + Met L ala L C8H16N2O3S [extracellular space] → ADP [cytosol] + H+ [cytosol] + Met L ala L C8H16N2O3S [cytosol] + Phosphate [cytosol]. Dipeptide transport via ABC system  met ala, encoded by NP_bin_6_GM000350.
- ATP [cytosol] + Gly asp L [extracellular space] + H2O [cytosol] → ADP [cytosol] + Gly asp L [cytosol] + H+ [cytosol] + Phosphate [cytosol]. Dipeptide transport via ABC system  gly asp, encoded by NP_bin_6_GM000350.
- ATP [cytosol] + Gly pro L C7H12N2O3 [extracellular space] + H2O [cytosol] → ADP [cytosol] + Gly pro L C7H12N2O3 [cytosol] + H+ [cytosol] + Phosphate [cytosol]. Dipeptide transport via ABC system  gly pro L, encoded by NP_bin_6_GM000350.
- ATP [cytosol] + Cys Gly [extracellular space] + H2O [cytosol] → ADP [cytosol] + Cys Gly [cytosol] + H+ [cytosol] + Phosphate [cytosol]. Dipeptide transport via ABC system  cgly, encoded by NP_bin_6_GM000350.
- Ala L glu L [extracellular space] + ATP [cytosol] + H2O [cytosol] → ADP [cytosol] + Ala L glu L [cytosol] + H+ [cytosol] + Phosphate [cytosol]. Dipeptide transport via ABC system  ala glu, encoded by NP_bin_6_GM000350.
- ATP [cytosol] + Gly asn L [extracellular space] + H2O [cytosol] → ADP [cytosol] + Gly asn L [cytosol] + H+ [cytosol] + Phosphate [cytosol]. Dipeptide transport via ABC system  gly asn, encoded by NP_bin_6_GM000350.
- Deoxyribose [extracellular space] + H+ [extracellular space] → Deoxyribose [cytosol] + H+ [cytosol]. Deoxyribose transport in via proton symporter, no gene assigned.
- ATP [cytosol] + Iron (Fe3+) [extracellular space] + H2O [cytosol] → ADP [cytosol] + Iron (Fe3+) [cytosol] + H+ [cytosol] + Phosphate [cytosol]. Iron (III) transport via ABC system (EC 3.6.3.30), no gene assigned.
- ATP [cytosol] + D-Glucose [extracellular space] + H2O [cytosol] → ADP [cytosol] + D-Glucose [cytosol] + H+ [cytosol] + Phosphate [cytosol]. D-glucose transport via ABC system (EC 3.6.3.17), encoded by NP_bin_6_GM000733 or NP_bin_6_GM000734.
- ATP [cytosol] + L-Glutamine [extracellular space] + H2O [cytosol] → ADP [cytosol] + L-Glutamine [cytosol] + H+ [cytosol] + Phosphate [cytosol]. L-glutamine transport via ABC system (EC 3.6.3.21), encoded by NP_bin_6_GM000103 or NP_bin_6_GM000480.
- ATP [cytosol] + Beta-1,3/1,4-glucan (Barley, n=6, Glc beta1->3,4 Glc) [extracellular space] + H2O [cytosol] → ADP [cytosol] + Beta-1,3/1,4-glucan (Barley, n=6, Glc beta1->3,4 Glc) [cytosol] + H+ [cytosol] + Phosphate [cytosol]. Glucan transport via ATP transporter, no gene assigned.
- ATP [cytosol] + Beta-1,3/1,4-glucan (Barley, n=4, Glc beta1->3,4 Glc) [extracellular space] + H2O [cytosol] → ADP [cytosol] + Beta-1,3/1,4-glucan (Barley, n=4, Glc beta1->3,4 Glc) [cytosol] + H+ [cytosol] + Phosphate [cytosol]. Glucan transport via ATP transporter, no gene assigned.
- ATP [cytosol] + L-Glutamate [extracellular space] + H2O [cytosol] → ADP [cytosol] + L-Glutamate [cytosol] + H+ [cytosol] + Phosphate [cytosol]. L-glutamate transport via ABC system (EC 3.6.3.21), encoded by NP_bin_6_GM000480.
- ATP [cytosol] + Gly-Cys [extracellular space] + H2O [cytosol] → ADP [cytosol] + Gly-Cys [cytosol] + Phosphate [cytosol]. Gly-Cys ABC transporters, no gene assigned.
- ATP [cytosol] + Gly-Gln [extracellular space] + H2O [cytosol] → ADP [cytosol] + Gly-Gln [cytosol] + H+ [cytosol] + Phosphate [cytosol]. Dipeptide transport via ABC system gly-gln, no gene assigned.
- ATP [cytosol] + Glycine-glycine-glutamine tripeptide [extracellular space] + H2O [cytosol] → ADP [cytosol] + Glycine-glycine-glutamine tripeptide [cytosol] + H+ [cytosol] + Phosphate [cytosol]. Tripeptide transport, no gene assigned.
- ATP [cytosol] + Gly-Leu [extracellular space] + H2O [cytosol] → ADP [cytosol] + Gly-Leu [cytosol] + Phosphate [cytosol]. Gly-Leu ABC transporters, no gene assigned.
- ATP [cytosol] + Gly-Met [extracellular space] + H2O [cytosol] → ADP [cytosol] + Gly-Met [cytosol] + H+ [cytosol] + Phosphate [cytosol]. Dipeptide transport via ABC system gly-met, no gene assigned.
- ATP [cytosol] + Gly-Phe [extracellular space] + H2O [cytosol] → ADP [cytosol] + Gly-Phe [cytosol] + Phosphate [cytosol]. Gly-Phe ABC transporters, no gene assigned.
- ATP [cytosol] + Gly-Tyr [extracellular space] + H2O [cytosol] → ADP [cytosol] + Gly-Tyr [cytosol] + Phosphate [cytosol]. Gly-Try ABC transporters, no gene assigned.
- ATP [cytosol] + Reduced glutathione [extracellular space] + H2O [cytosol] → ADP [cytosol] + Reduced glutathione [cytosol] + H+ [cytosol] + Phosphate [cytosol]. Glutathione transport, encoded by NP_bin_6_GM000480.
- Hydrogen sulfide [cytosol] ⇌ Hydrogen sulfide [extracellular space]. H2s transport (diffusion), spontaneous (no gene).
- ATP [cytosol] + H2O [cytosol] + L-Histidine [extracellular space] → ADP [cytosol] + H+ [cytosol] + L-Histidine [cytosol] + Phosphate [cytosol]. L-histidine transport via ABC system (EC 3.6.3.21), encoded by NP_bin_6_GM000480.
- ATP [cytosol] + H2O [cytosol] + L-Isoleucine [extracellular space] → ADP [cytosol] + H+ [cytosol] + L-Isoleucine [cytosol] + Phosphate [cytosol]. L-isoleucine transport via ABC system, encoded by NP_bin_6_GM000480 or (NP_bin_6_GM000157 and NP_bin_6_GM000158 and NP_bin_6_GM000159 and NP_bin_6_GM000160 and NP_bin_6_GM000161).
- ATP [cytosol] + H2O [cytosol] + Lactose [extracellular space] → ADP [cytosol] + H+ [cytosol] + Lactose [cytosol] + Phosphate [cytosol]. Lactose transport via ABC system (import), encoded by NP_bin_6_GM000733.
- ATP [cytosol] + H2O [cytosol] + L-Leucine [extracellular space] → ADP [cytosol] + H+ [cytosol] + L-Leucine [cytosol] + Phosphate [cytosol]. L-leucine transport via ABC system, encoded by NP_bin_6_GM000480 or (NP_bin_6_GM000157 and NP_bin_6_GM000158 and NP_bin_6_GM000159 and NP_bin_6_GM000160 and NP_bin_6_GM000161).
- L-Leucine [periplasm] + Sodium [periplasm] ⇌ L-Leucine [cytosol] + Sodium [cytosol]. L-leucine transport in via sodium symport, no gene assigned.
- ATP [cytosol] + H2O [cytosol] + Laminaribiose [extracellular space] → ADP [cytosol] + H+ [cytosol] + Laminaribiose [cytosol] + Phosphate [cytosol]. Laminoribiose transport via ABC-transporter, no gene assigned.
- ATP [cytosol] + H2O [cytosol] + Maltotriose [extracellular space] → ADP [cytosol] + H+ [cytosol] + Maltotriose [cytosol] + Phosphate [cytosol]. Maltotriose transport via ABC system (EC 3.6.3), encoded by NP_bin_6_GM000592 and NP_bin_6_GM000734.
- ATP [cytosol] + H2O [cytosol] + Maltose [extracellular space] → ADP [cytosol] + H+ [cytosol] + Maltose [cytosol] + Phosphate [cytosol]. Maltose transport via ABC system (EC 3.6.3.19), encoded by NP_bin_6_GM000592 or NP_bin_6_GM000733 or NP_bin_6_GM000734.
- ATP [cytosol] + H2O [cytosol] + D-Methionine [extracellular space] → ADP [cytosol] + H+ [cytosol] + D-Methionine [cytosol] + Phosphate [cytosol]. D-methionine transport via ABC system, encoded by NP_bin_6_GM001003 or NP_bin_6_GM001358.
- ATP [cytosol] + H2O [cytosol] + L-Methionine [extracellular space] → ADP [cytosol] + H+ [cytosol] + L-Methionine [cytosol] + Phosphate [cytosol]. L-methionine transport via ABC system, encoded by NP_bin_6_GM000480 or NP_bin_6_GM001358.
- Magnesium [cytosol] ⇌ Magnesium [extracellular space]. Magnesium transport in/out via permease (no H+), encoded by NP_bin_6_GM000313 or NP_bin_6_GM000355 or NP_bin_6_GM000831.
- ATP [cytosol] + H2O [cytosol] + Manganese [extracellular space] → ADP [cytosol] + H+ [cytosol] + Manganese [cytosol] + Phosphate [cytosol]. Manganese transport via ABC system (EC 3.6.3.35), encoded by NP_bin_6_GM000345.
- ATP [cytosol] + H2O [cytosol] + Proline-histidine-glutamine tripeptide [extracellular space] → ADP [cytosol] + H+ [cytosol] + Phosphate [cytosol] + Proline-histidine-glutamine tripeptide [cytosol]. Tripeptide Opp3 transport, encoded by NP_bin_6_GM000350.
- ATP [cytosol] + H2O [cytosol] + L-Proline [extracellular space] → ADP [cytosol] + H+ [cytosol] + Phosphate [cytosol] + L-Proline [cytosol]. L-proline transport via ABC system, encoded by NP_bin_6_GM000480 or NP_bin_6_GM001003.
- ATP [cytosol] + H2O [cytosol] + Putrescine [extracellular space] → ADP [cytosol] + H+ [cytosol] + Phosphate [cytosol] + Putrescine [cytosol]. Putrescine transport via ABC system (EC 3.6.3.31), encoded by NP_bin_6_GM001003.
- H+ [extracellular space] + Riboflavin C17H20N4O6 [extracellular space] → H+ [cytosol] + Riboflavin C17H20N4O6 [cytosol]. Riboflavin transport in via proton symport, no gene assigned.
- ATP [cytosol] + H2O [cytosol] + D-Ribose [extracellular space] → ADP [cytosol] + H+ [cytosol] + Phosphate [cytosol] + D-Ribose [cytosol]. D-ribose transport via ABC system (EC 3.6.3.17), encoded by NP_bin_6_GM000733 or NP_bin_6_GM000734.
- ATP [cytosol] + H2O [cytosol] + Serine-glutamine-glycine tripeptide [extracellular space] → ADP [cytosol] + H+ [cytosol] + Phosphate [cytosol] + Serine-glutamine-glycine tripeptide [cytosol]. Tripeptide transport, encoded by NP_bin_6_GM000350.
- ATP [cytosol] + H2O [cytosol] + Spermidine [extracellular space] → ADP [cytosol] + H+ [cytosol] + Phosphate [cytosol] + Spermidine [cytosol]. Spermidine transport via ABC system (EC 3.6.3.31), encoded by NP_bin_6_GM001003.
- ATP [cytosol] + H2O [cytosol] + Sulfate [extracellular space] → ADP [cytosol] + H+ [cytosol] + Phosphate [cytosol] + Sulfate [cytosol]. Sulfate transport via ABC system (EC 3.6.3.25), encoded by NP_bin_6_GM001003.
- Sulfur [extracellular space] ⇌ Sulfur [cytosol]. Sulfur diffusion, spontaneous (no gene).
- ATP [cytosol] + H2O [cytosol] + Taurine [extracellular space] → ADP [cytosol] + H+ [cytosol] + Phosphate [cytosol] + Taurine [cytosol]. Taurine transport via ABC system (EC 3.6.3.36), encoded by NP_bin_6_GM001062 and NP_bin_6_GM001063 and NP_bin_6_GM001064.
- ATP [cytosol] + H2O [cytosol] + L-Valine [extracellular space] → ADP [cytosol] + H+ [cytosol] + Phosphate [cytosol] + L-Valine [cytosol]. L-valine transport via ABC system, encoded by NP_bin_6_GM000480 or (NP_bin_6_GM000157 and NP_bin_6_GM000158 and NP_bin_6_GM000159 and NP_bin_6_GM000160 and NP_bin_6_GM000161).
- ATP [cytosol] + H2O [cytosol] + Xylotriose [extracellular space] → ADP [cytosol] + H+ [cytosol] + Phosphate [cytosol] + Xylotriose [cytosol]. Xylotriose ABC transport, no gene assigned.
- ATP [cytosol] + H2O [cytosol] + Xylobiose [extracellular space] → ADP [cytosol] + H+ [cytosol] + Phosphate [cytosol] + Xylobiose [cytosol]. Xylobiose ABC transport, no gene assigned.
- H+ [extracellular space] + D-Xylose [extracellular space] → H+ [cytosol] + D-Xylose [cytosol]. D-xylose transport in via proton symport, encoded by NP_bin_6_GM000733.
- ATP [cytosol] + H2O [cytosol] + Zinc [extracellular space] → ADP [cytosol] + H+ [cytosol] + Phosphate [cytosol] + Zinc [cytosol]. Zinc transport via ABC system (EC 3.6.3.5), encoded by NP_bin_6_GM001257.
- R Acetoin [extracellular space] + ATP [cytosol] + H2O [cytosol] → R Acetoin [cytosol] + ADP [cytosol] + H+ [cytosol] + Phosphate [cytosol]. Acetoin transport via ABC system, encoded by NP_bin_6_GM000006 or (NP_bin_6_GM000246 and NP_bin_6_GM001358).
- R Acetoin [cytosol] + ATP [cytosol] + H2O [cytosol] → R Acetoin [extracellular space] + ADP [cytosol] + H+ [cytosol] + Phosphate [cytosol]. Acetoin efflux  via ABC system, encoded by NP_bin_6_GM000246 and NP_bin_6_GM001358.
- Co2+ [cytosol] ⇌ Co2+ [extracellular space]. Cobalt (Co+2) transport via diffusion (extracellular to cytoplasm), encoded by NP_bin_6_GM000313 or NP_bin_6_GM000831.
- ATP [cytosol] + Co2+ [extracellular space] + H2O [cytosol] → ADP [cytosol] + Co2+ [cytosol] + H+ [cytosol] + Phosphate [cytosol]. Cobalt transport via ABC system, encoded by NP_bin_6_GM000879 and NP_bin_6_GM000880 and NP_bin_6_GM000881.
Boundary reactions, extracellular space, both ways: Chloride.

Subsystem: Transport